Ubiquinone and other terpenoid-quinone biosynthesis in Mycobacterium abscessus 3A 0930 S
Subsystem of AGORA2 Mycobacterium abscessus 3A 0930 S, a genome-scale metabolic model of Mycobacterium abscessus 3A 0930 S, version 2.01. It holds 19 reactions and 12 genes.
Reactions are grouped by the subsystem they have in other AGORA2 strains.

- 2-Demethylmenaquinol 8 + S-Adenosyl-L-methionine → S-Adenosyl-L-homocysteine + proton + Menaquinol 8 in the cytoplasm. S-adenosylmethione:2-demthylmenaquinole methyltransferase (menaquinone 8) (EC 2.1.1.163), no gene assigned. MetaNetX MNXR710.
- 2-Demethylmenaquinone 8 + S-Adenosyl-L-methionine ⇌ S-Adenosyl-L-homocysteine + proton + Menaquinone 8 in the cytoplasm. S-adenosylmethione:2-demthylmenaquinone methyltransferase (menaquinone 8), encoded by 1001719.3.4064.peg. MetaNetX MNXR68360.
- chorismate → 4-hydroxybenzoate + Pyruvate in the cytoplasm. Chorismate pyruvate lyase (EC 4.1.3.40), no gene assigned. MetaNetX MNXR1161.
- 4-hydroxybenzoate + all-trans-Octaprenyl diphosphate → 3-Octaprenyl-4-hydroxybenzoate + Diphosphate in the cytoplasm. Hydroxybenzoate octaprenyltransferase (EC 2.5.1.39), no gene assigned. MetaNetX MNXR55621.
- 3-Octaprenyl-4-hydroxybenzoate + proton → 2-Octaprenylphenol + Carbon dioxide in the cytoplasm. Octaprenyl-hydroxybenzoate decarboxylase (EC 4.1.1.-), encoded by 1001719.3.2793_6.peg. MetaNetX MNXR3978.
- 2-Octaprenylphenol + 2 ATP + 3 Water + Nicotinamide adenine dinucleotide → 2-Octaprenyl-6-hydroxyphenol + 2 ADP + 3 proton + Nicotinamide adenine dinucleotide - reduced + 2 hydrogenphosphate in the cytoplasm. 2-Octaprenylphenol hydroxylase (anaerobic), no gene assigned. MetaNetX MNXR3981.
- 2-Octaprenyl-6-hydroxyphenol + S-Adenosyl-L-methionine → 2-Octaprenyl-6-methoxyphenol + S-Adenosyl-L-homocysteine + proton in the cytoplasm. 2-octaprenyl-6-hydroxyphenol methylase (EC 2.1.1.222, 2.1.1.64), no gene assigned. MetaNetX MNXR3953.
- 2-Octaprenyl-6-methoxyphenol + 2 ATP + 3 Water + Nicotinamide adenine dinucleotide → 2-Octaprenyl-6-methoxy-1,4-benzoquinol + 2 ADP + 3 proton + Nicotinamide adenine dinucleotide - reduced + 2 hydrogenphosphate in the cytoplasm. 2-octaprenyl-6-methoxyphenol hydroxylase (anaerobic) (EC 1.14.13.-), no gene assigned.
- 2-Octaprenyl-6-methoxy-1,4-benzoquinol + S-Adenosyl-L-methionine → 2-Octaprenyl-3-methyl-6-methoxy- 1,4-benzoquinol + S-Adenosyl-L-homocysteine + proton in the cytoplasm. 2-Octaprenyl-6-methoxy-benzoquinol methylase (EC 2.1.1.201), no gene assigned. MetaNetX MNXR69584.
- 2-Octaprenyl-3-methyl-6-methoxy- 1,4-benzoquinol + 2 ATP + 3 Water + Nicotinamide adenine dinucleotide → 2-Octaprenyl-3-methyl-5-hydroxy-6-methoxy-1,4-benzoquinol + 2 ADP + 3 proton + Nicotinamide adenine dinucleotide - reduced + 2 hydrogenphosphate in the cytoplasm. 2-Octaprenyl-3-methyl-6-methoxy-1,4-benzoquinol hydroxylase (anaerobic) (EC 1.14.13.-), no gene assigned. MetaNetX MNXR69587.
- 2-Octaprenyl-3-methyl-5-hydroxy-6-methoxy-1,4-benzoquinol + S-Adenosyl-L-methionine → S-Adenosyl-L-homocysteine + proton + Ubiquinol-8 in the cytoplasm. 3-Dimethylubiquinonol 3-methyltransferase (EC 2.1.1.64), no gene assigned. MetaNetX MNXR1632.
- chorismate ⇌ Isochorismate in the cytoplasm. isochorismate synthase (EC 5.4.99.6), encoded by 1001719.3.3607.peg. MetaNetX MNXR3070.
- 2-Oxoglutarate + proton + Isochorismate → 2-Succinyl-5-enolpyruvyl-6-hydroxy-3-cyclohexene-1-carboxylate + Carbon dioxide in the cytoplasm. 2-succinyl-5-enolpyruvyl-6-hydroxy-3-cyclohexene-1-carboxylic-acid synthase (EC 2.2.1.9), encoded by 1001719.3.4067.peg. MetaNetX MNXR57284.
- 2-Succinyl-5-enolpyruvyl-6-hydroxy-3-cyclohexene-1-carboxylate → 2-Succinyl-6-hydroxy-2,4-cyclohexadiene-1-carboxylate + Pyruvate in the cytoplasm. 2-succinyl-6-hydroxy-2,4-cyclohexadiene-1-carboxylate synthase (EC 4.2.99.20), encoded by 1001719.3.60.peg or 1001719.3.4068.peg. MetaNetX MNXR57288.
- 2-Succinyl-6-hydroxy-2,4-cyclohexadiene-1-carboxylate → Water + o-Succinylbenzoate in the cytoplasm. O-succinylbenzoate-CoA synthase (EC 4.2.1.-), encoded by 1001719.3.4069.peg. MetaNetX MNXR4945.
- ATP + Coenzyme A + o-Succinylbenzoate → AMP + Diphosphate + O-Succinylbenzoyl-CoA in the cytoplasm. o-succinylbenzoate-CoA ligase (EC 6.2.1.26), encoded by 1001719.3.4087.peg or 1001719.3.4772.peg. MetaNetX MNXR4944.
- proton + O-Succinylbenzoyl-CoA → 1,4-Dihydroxy-2-naphthoyl-CoA + Water in the cytoplasm. 1,4-dihydroxy-2-naphthoyl-CoA synthase, encoded by HJ92_RS05795.
- O-Succinylbenzoyl-CoA → Coenzyme A + 1,4-Dihydroxy-2-naphthoate in the cytoplasm. naphthoate synthase (EC 4.1.3.36), encoded by 1001719.3.4079.peg. MetaNetX MNXR3857.
- 1,4-Dihydroxy-2-naphthoate + all-trans-Octaprenyl diphosphate → 2-Demethylmenaquinone 8 + Carbon dioxide + proton + Diphosphate in the cytoplasm. 1,4-dihydroxy-2-naphthoate octaprenyltransferase, encoded by 1001719.3.4093.peg.

Genes: 1001719.3.4064.peg, 1001719.3.4093.peg, HJ92_RS05795, 1001719.3.3607.peg, 1001719.3.4079.peg, 1001719.3.2793_6.peg, 1001719.3.4067.peg, 1001719.3.60.peg, 1001719.3.4068.peg, 1001719.3.4087.peg, 1001719.3.4772.peg, 1001719.3.4069.peg